Organism: Homo sapiens
Category: Metabolic

Summary
A triglyceride (TG, triacylglycerol, TAG, or triacylglyceride) is an ester derived from glycerol and three fatty acids. Triglycerides are the main constituents of body fat in humans and other animals, as well as vegetable fat. They are also present in the blood to enable the bidirectional transference of adipose fat and blood glucose from the liver, and are a major component of human skin oils. (Wikipedia) De novo biosynthesis of triglycerides is also known as the phosphatidic acid pathway, and it is mainly associated with the liver and adipose tissue. All membrane-localized enzymes are coloured dark green in the image. First, dihydroxyacetone phosphate (or glycerone phosphate) from glycolysis is used by the cytosolic enzyme glycerol-3-phosphate dehydrogenase [NAD(+)] to synthesize sn-glycerol 3-phosphate. Second, the mitochondrial outer membrane enzyme glycerol-3-phosphate acyltransferase esterifies an acyl-group to the sn-1 position of sn-glycerol 3-phosphate to form 1-acyl-sn-glycerol 3-phosphate (lysophosphatidic acid or LPA). The next three steps are localized to the endoplasmic reticulum membrane. The enzyme 1-acyl-sn-glycerol-3-phosphate acyltransferase converts LPA into phosphatidic acid (1,2-diacyl-sn-glycerol 3-phosphate) by esterifying an acyl-group to the sn-2 position of the glycerol backbone. Next, magnesium-dependent phosphatidate phosphatase catalyzes the conversion of phosphatidic acid into diacylglycerol. Last, the enzyme diacylglycerol O-acyltransferase synthesizes triacylglycerol from diacylglycerol and a fatty acyl-CoA.

Proteins
Glycerol-3-phosphate acyltransferase 1, mitochondrial (GPAM, Q9HCL2); Glycerol-3-phosphate dehydrogenase [NAD(+)], cytoplasmic (GPD1, P21695); 1-acyl-sn-glycerol-3-phosphate acyltransferase alpha (AGPAT1, Q99943); Diacylglycerol O-acyltransferase 1 (DGAT1, O75907); Phosphatidate phosphatase LPIN1 (LPIN1, Q14693)

Metabolites
Coenzyme A; DG(18:4(6Z,9Z,12Z,15Z)/20:4(8Z,11Z,14Z,17Z)/0:0); Dihydroxyacetone phosphate; Eicosapentaenoyl-CoA; Eicosatetraenoyl-CoA; Glycerol 3-phosphate; Hydrogen Ion; LPA(18:4(6Z,9Z,12Z,15Z)/0:0); NAD; NADH; PA(18:4(6Z,9Z,12Z,15Z)/20:4(8Z,11Z,14Z,17Z)); Phosphate; Stearidonoyl-CoA; TG(18:4(6Z,9Z,12Z,15Z)/20:4(8Z,11Z,14Z,17Z)/20:5(5Z,8Z,11Z,14Z,17Z)); Water

Reactions
1. NADH + Dihydroxyacetone phosphate + Hydrogen Ion => NAD + Glycerol 3-phosphate; catalyst: Glycerol-3-phosphate dehydrogenase [NAD(+)], cytoplasmic (GPD1)
2. Glycerol 3-phosphate + Stearidonoyl-CoA => Coenzyme A + LPA(18:4(6Z,9Z,12Z,15Z)/0:0); catalyst: Glycerol-3-phosphate acyltransferase 1, mitochondrial (GPAM)
3. LPA(18:4(6Z,9Z,12Z,15Z)/0:0) + Eicosatetraenoyl-CoA => Coenzyme A + PA(18:4(6Z,9Z,12Z,15Z)/20:4(8Z,11Z,14Z,17Z)); catalyst: 1-acyl-sn-glycerol-3-phosphate acyltransferase alpha (AGPAT1)
4. PA(18:4(6Z,9Z,12Z,15Z)/20:4(8Z,11Z,14Z,17Z)) + Water => DG(18:4(6Z,9Z,12Z,15Z)/20:4(8Z,11Z,14Z,17Z)/0:0) + Phosphate; catalyst: Phosphatidate phosphatase LPIN1 (LPIN1)
5. Eicosapentaenoyl-CoA + DG(18:4(6Z,9Z,12Z,15Z)/20:4(8Z,11Z,14Z,17Z)/0:0) => Coenzyme A + TG(18:4(6Z,9Z,12Z,15Z)/20:4(8Z,11Z,14Z,17Z)/20:5(5Z,8Z,11Z,14Z,17Z)); catalyst: Diacylglycerol O-acyltransferase 1 (DGAT1)

Linked pathways
Glycolysis via Dihydroxyacetone phosphate

References
PMID 18238778, PMID 21873652, PMID 16214399, PMID 8944226, PMID 24549054, PMID 7772607, PMID 14702039, PMID 17974005

Pathway: De Novo Triacylglycerol Biosynthesis TG(18:4(6Z,9Z,12Z,15Z)/20:4(8Z,11Z,14Z,17Z)/20:5(5Z,8Z,11Z,14Z,17Z)) (SMP0025885, PW026760)